# Pyruvate metabolism - Curtobacterium sp. C1
KEGG pathway curz00620
Organism: Curtobacterium sp. C1 (Prokaryotes > Bacteria > Actinomycetota > Curtobacterium)
Derived from the reference map by orthology, which does not show that the pathway is active here.
Only part of this genome's gene assignments is listed here.
Class: Metabolism > Carbohydrate metabolism

## Pyruvate oxidation, pyruvate => acetyl-CoA (module M00307, complete in this genome)
(1) Pyruvate + Thiamin diphosphate => 2-(alpha-Hydroxyethyl)thiamine diphosphate. Pyruvate + Thiamin diphosphate <=> 2-(alpha-Hydroxyethyl)thiamine diphosphate + CO2 (R00014, EC 1.2.4.1). Catalysed by pyruvate dehydrogenase E1 component: aceE (LQK89_07030).
(2) 2-(alpha-Hydroxyethyl)thiamine diphosphate + Enzyme N6-(lipoyl)lysine <=> [Dihydrolipoyllysine-residue acetyltransferase] S-acetyldihydrolipoyllysine + Thiamin diphosphate (R03270, EC 1.2.4.1). Catalysed by pyruvate dehydrogenase E1 component: aceE.
(3) [Dihydrolipoyllysine-residue acetyltransferase] S-acetyldihydrolipoyllysine <=> Acetyl-CoA + Enzyme N6-(dihydrolipoyl)lysine. Acetyl-CoA + Enzyme N6-(dihydrolipoyl)lysine <=> CoA + [Dihydrolipoyllysine-residue acetyltransferase] S-acetyldihydrolipoyllysine (R02569, EC 2.3.1.12). Catalysed by pyruvate dehydrogenase E2 component (dihydrolipoyllysine-residue acetyltransferase): sucB (LQK89_07440).
  Alternative to steps 1-3: Pyruvate => Acetyl-CoA. Pyruvate + CoA + NAD+ <=> Acetyl-CoA + CO2 + NADH + H+ (R00209, EC 1.2.1.104). Catalysed by pyruvate dehydrogenase E1 component: aceE; dihydrolipoyl dehydrogenase: lpdA (LQK89_07445); pyruvate dehydrogenase E2 component (dihydrolipoyllysine-residue acetyltransferase): sucB.
(4) Enzyme N6-(dihydrolipoyl)lysine <=> Enzyme N6-(lipoyl)lysine. Enzyme N6-(dihydrolipoyl)lysine + NAD+ <=> Enzyme N6-(lipoyl)lysine + NADH + H+ (R07618, EC 1.8.1.4). Catalysed by dihydrolipoyl dehydrogenase: lpdA.

## Further reactions
  Acetyl-CoA <=> Acetyl phosphate. Acetyl-CoA + Orthophosphate <=> CoA + Acetyl phosphate (R00230, EC 2.3.1.8). Catalysed by phosphate acetyltransferase: pta (LQK89_11220).
  Phosphoenolpyruvate => Pyruvate. ATP + Pyruvate <=> ADP + Phosphoenolpyruvate (R00200, EC 2.7.1.40). Catalysed by pyruvate kinase: pyk (LQK89_09035).
  Acetyl-CoA => alpha-Isopropylmalate. alpha-Isopropylmalate + CoA <=> Acetyl-CoA + 3-Methyl-2-oxobutanoic acid + H2O (R01213, EC 2.3.3.13). Catalysed by 2-isopropylmalate synthase: leuA (LQK89_06870).
  Phosphoenolpyruvate => Pyruvate. Nucleoside triphosphate + Pyruvate <=> NDP + Phosphoenolpyruvate (R02320, EC 2.7.1.40). Catalysed by pyruvate kinase: pyk.
  Oxaloacetate <=> Phosphoenolpyruvate. GTP + Oxaloacetate <=> GDP + Phosphoenolpyruvate + CO2 (R00431, EC 4.1.1.32). Catalysed by phosphoenolpyruvate carboxykinase (GTP): LQK89_13835.
  Oxaloacetate <=> Phosphoenolpyruvate. ITP + Oxaloacetate <=> IDP + Phosphoenolpyruvate + CO2 (R00726, EC 4.1.1.32). Catalysed by phosphoenolpyruvate carboxykinase (GTP): LQK89_13835.
  Acetaldehyde <=> Acetate. Acetaldehyde + NADP+ + H2O <=> Acetate + NADPH + H+ (R00711, EC 1.2.1.-). Catalysed by aldehyde dehydrogenase: LQK89_09020.

## Modules complete in this genome
  Phosphate acetyltransferase-acetate kinase pathway, acetyl-CoA => acetate (M00579)
  Pyruvate oxidation, pyruvate => acetyl-CoA (M00307)
